A KEGG organism pathway
Organism: Streptococcus pasteurianus (Prokaryotes > Bacteria > Bacilli > Streptococcus)
Projected from a reference pathway through KEGG orthologs, so not all of it need apply to this organism.

Reaction sequence 1
(1) D-Fructose 6-phosphate + D-Glyceraldehyde 3-phosphate <=> D-Erythrose 4-phosphate + D-Xylulose 5-phosphate (R01067, EC 2.2.1.1). Catalysed by transketolase: tktA.1 (SGPB_0360), tktA.2 (SGPB_1904).
(2) D-Erythrose 4-phosphate + D-Fructose 6-phosphate <=> Sedoheptulose 7-phosphate + D-Glyceraldehyde 3-phosphate. Sedoheptulose 7-phosphate + D-Glyceraldehyde 3-phosphate <=> D-Erythrose 4-phosphate + D-Fructose 6-phosphate (R08575, EC 2.2.1.2). Catalysed by transaldolase: talA.1 (SGPB_0359), talA.2 (SGPB_1905).
(3) Sedoheptulose 7-phosphate + D-Glyceraldehyde 3-phosphate <=> D-Ribose 5-phosphate + D-Xylulose 5-phosphate (R01641, EC 2.2.1.1). Catalysed by transketolase: tktA.1, tktA.2.
(4) D-Xylulose 5-phosphate <=> D-Ribulose 5-phosphate. D-Ribulose 5-phosphate <=> D-Xylulose 5-phosphate (R01529, EC 5.1.3.1). Catalysed by ribulose-phosphate 3-epimerase: rpe (SGPB_1831).
(5) D-Ribulose 5-phosphate <=> D-Ribose 5-phosphate. D-Ribose 5-phosphate <=> D-Ribulose 5-phosphate (R01056, EC 5.3.1.6). Catalysed by ribose 5-phosphate isomerase A: rpiA (SGPB_0801).

Reaction sequence 2
(1) Ascorbate <=> L-Ascorbate 6-phosphate. Protein N(pi)-phospho-L-histidine + Ascorbate <=> Protein histidine + L-Ascorbate 6-phosphate (R07671, EC 2.7.1.194). Catalysed by ascorbate PTS system EIIA or EIIAB component: SGPB_1907, ulaC.1 (SGPB_1913), ulaC.2 (SGPB_1918); ascorbate PTS system EIIB component: ulaB.1 (SGPB_1912), ulaB.2 (SGPB_1919); ascorbate PTS system EIIC component: ulaA.1 (SGPB_1911), ulaA.2 (SGPB_1920).
(2) L-Ascorbate 6-phosphate <=> 3-Dehydro-L-gulonate 6-phosphate. L-Ascorbate 6-phosphate + H2O <=> 3-Dehydro-L-gulonate 6-phosphate (R07677, EC 3.1.1.-). Catalysed by L-ascorbate 6-phosphate lactonase: ulaG (SGPB_1906).
(3) 3-Dehydro-L-gulonate 6-phosphate <=> L-Xylulose 5-phosphate. 3-Dehydro-L-gulonate 6-phosphate + H+ <=> L-Xylulose 5-phosphate + CO2 (R07125, EC 4.1.1.85). Catalysed by 3-dehydro-L-gulonate-6-phosphate decarboxylase: sgbH (SGPB_1917).
(4) L-Xylulose 5-phosphate <=> L-Ribulose 5-phosphate. L-Ribulose 5-phosphate <=> L-Xylulose 5-phosphate (R03244, EC 5.1.3.22). Catalysed by L-ribulose-5-phosphate 3-epimerase: SGPB_1916.
(5) L-Ribulose 5-phosphate <=> D-Xylulose 5-phosphate (R05850, EC 5.1.3.4). Catalysed by L-ribulose-5-phosphate 4-epimerase: araD (SGPB_1915).

Reaction sequence 3
(1) Acetyl-CoA <=> Acetyl phosphate. Acetyl-CoA + Orthophosphate <=> CoA + Acetyl phosphate (R00230, EC 2.3.1.8). Catalysed by phosphate acetyltransferase: pta (SGPB_0879).
(2) Acetyl phosphate <=> Acetate. ATP + Acetate <=> ADP + Acetyl phosphate (R00315, EC 2.7.2.1). Catalysed by acetate kinase: ackA (SGPB_0094).

Reaction sequence 4 (genes listed for only part of it)
(1) CO2 + D-Ribulose 1,5-bisphosphate <=> 3-Phospho-D-glycerate. Reaction R00024. No gene is listed for this step.
(2) 3-Phospho-D-glycerate <=> 3-Phospho-D-glyceroyl phosphate. ATP + 3-Phospho-D-glycerate <=> ADP + 3-Phospho-D-glyceroyl phosphate (R01512, EC 2.7.2.3). Catalysed by phosphoglycerate kinase: pgk (SGPB_1822).
(3) 3-Phospho-D-glyceroyl phosphate <=> D-Glyceraldehyde 3-phosphate. D-Glyceraldehyde 3-phosphate + Orthophosphate + NAD+ <=> 3-Phospho-D-glyceroyl phosphate + NADH + H+ (R01061, EC 1.2.1.12). Catalysed by glyceraldehyde 3-phosphate dehydrogenase (phosphorylating): gapA (SGPB_1823).
(4) D-Glyceraldehyde 3-phosphate <=> Glycerone phosphate (R01015, EC 5.3.1.1). Catalysed by triosephosphate isomerase (TIM): tpiA (SGPB_1406).
(5) D-Glyceraldehyde 3-phosphate + Glycerone phosphate <=> D-Fructose 1,6-bisphosphate. D-Fructose 1,6-bisphosphate <=> Glycerone phosphate + D-Glyceraldehyde 3-phosphate (R01068, EC 4.1.2.13). Catalysed by fructose-bisphosphate aldolase, class II: fbaA (SGPB_0248).
(6) D-Fructose 1,6-bisphosphate <=> D-Fructose 6-phosphate. Reaction R00762. No gene is listed for this step.
(7) D-Fructose 6-phosphate + D-Glyceraldehyde 3-phosphate <=> D-Erythrose 4-phosphate + D-Xylulose 5-phosphate. Reaction R01067 (tktA.1, tktA.2), as in step 1 of reaction sequence 1.
(8) D-Erythrose 4-phosphate + Glycerone phosphate <=> Sedoheptulose 1,7-bisphosphate. Sedoheptulose 1,7-bisphosphate <=> Glycerone phosphate + D-Erythrose 4-phosphate (R01829, EC 4.1.2.13). Catalysed by fructose-bisphosphate aldolase, class II: fbaA.
(9) From the product of step 7: D-Erythrose 4-phosphate + D-Fructose 6-phosphate <=> Sedoheptulose 7-phosphate + D-Glyceraldehyde 3-phosphate. Reaction R08575 (talA.1, talA.2), as in step 2 of reaction sequence 1.
(10) From the product of step 8: Sedoheptulose 1,7-bisphosphate <=> Sedoheptulose 7-phosphate. Reaction R01845. No gene is listed for this step.
(11) Sedoheptulose 7-phosphate + D-Glyceraldehyde 3-phosphate <=> D-Ribose 5-phosphate + D-Xylulose 5-phosphate. Reaction R01641 (tktA.1, tktA.2), as in step 3 of reaction sequence 1.
(12) D-Ribose 5-phosphate <=> D-Ribulose 5-phosphate. Reaction R01056 (rpiA), as in step 5 of reaction sequence 1.
(13) From the product of step 11: D-Xylulose 5-phosphate <=> D-Ribulose 5-phosphate. Reaction R01529 (rpe), as in step 4 of reaction sequence 1.
(14) D-Ribulose 5-phosphate <=> D-Ribulose 1,5-bisphosphate. Reaction R01523. No gene is listed for this step.

Reaction sequence 5 (genes listed for only part of it)
(1) beta-D-Glucose 6-phosphate <=> D-Glucono-1,5-lactone 6-phosphate. Reaction R02736 or R10907. No gene is listed for this step.
(2) D-Glucono-1,5-lactone 6-phosphate <=> 6-Phospho-D-gluconate. Reaction R02035. No gene is listed for this step.
(3) 6-Phospho-D-gluconate <=> D-Ribulose 5-phosphate. Reaction R01528 or R10221. No gene is listed for this step.
(4) D-Ribulose 5-phosphate <=> D-Xylulose 5-phosphate. Reaction R01529 (rpe), as in step 4 of reaction sequence 1.
(5) From the product of step 3: D-Ribulose 5-phosphate <=> D-Ribose 5-phosphate. Reaction R01056 (rpiA), as in step 5 of reaction sequence 1.
(6) D-Ribose 5-phosphate + D-Xylulose 5-phosphate <=> Sedoheptulose 7-phosphate + D-Glyceraldehyde 3-phosphate. Reaction R01641 (tktA.1, tktA.2), as in step 3 of reaction sequence 1.
(7) Sedoheptulose 7-phosphate + D-Glyceraldehyde 3-phosphate <=> D-Erythrose 4-phosphate + D-Fructose 6-phosphate. Reaction R08575 (talA.1, talA.2), as in step 2 of reaction sequence 1.
(8) D-Erythrose 4-phosphate + D-Xylulose 5-phosphate <=> D-Fructose 6-phosphate + D-Glyceraldehyde 3-phosphate. Reaction R01067 (tktA.1, tktA.2), as in step 1 of reaction sequence 1.
(9) D-Fructose 6-phosphate <=> alpha-D-Glucose 6-phosphate. alpha-D-Glucose 6-phosphate <=> D-Fructose 6-phosphate (R13199, EC 5.3.1.9). Catalysed by glucose-6-phosphate isomerase: pgi (SGPB_1891).
(10) alpha-D-Glucose 6-phosphate <=> beta-D-Glucose 6-phosphate (R02739, EC 5.3.1.9). Catalysed by glucose-6-phosphate isomerase: pgi.

Reaction sequence 6 (genes listed for only part of it)
(1) D-Gluconic acid <=> 2-Dehydro-3-deoxy-D-gluconate. Reaction R01538. No gene is listed for this step.
(2) 2-Dehydro-3-deoxy-D-gluconate <=> 2-Dehydro-3-deoxy-6-phospho-D-gluconate. ATP + 2-Dehydro-3-deoxy-D-gluconate <=> ADP + 2-Dehydro-3-deoxy-6-phospho-D-gluconate (R01541, EC 2.7.1.45). Catalysed by 2-dehydro-3-deoxygluconokinase: kdgK (SGPB_0963).
(3) 2-Dehydro-3-deoxy-6-phospho-D-gluconate <=> D-Glyceraldehyde 3-phosphate + Pyruvate (R05605, EC 4.1.2.14). Catalysed by 2-dehydro-3-deoxyphosphogluconate aldolase / (4S)-4-hydroxy-2-oxoglutarate aldolase: kdgA.1 (SGPB_0960), kdgA.2 (SGPB_1908).
(4) D-Glyceraldehyde 3-phosphate <=> 3-Phospho-D-glyceroyl phosphate. Reaction R01061 (gapA), as in step 3 of reaction sequence 4.
(5) 3-Phospho-D-glyceroyl phosphate <=> 3-Phospho-D-glycerate. Reaction R01512 (pgk), as in step 2 of reaction sequence 4.

Reaction sequence 7 (genes listed for only part of it)
(1) Phosphoenolpyruvate <=> Oxaloacetate. Orthophosphate + Oxaloacetate <=> H2O + Phosphoenolpyruvate + CO2 (R00345, EC 4.1.1.31). Catalysed by phosphoenolpyruvate carboxylase: ppc (SGPB_1409).
(2) Oxaloacetate <=> L-Aspartate. Reaction R00355. No gene is listed for this step.
(3) L-Aspartate <=> Oxaloacetate. Reaction R00355. No gene is listed for this step.
(4) Oxaloacetate <=> Phosphoenolpyruvate. ATP + Oxaloacetate <=> ADP + Phosphoenolpyruvate + CO2 (R00341, EC 4.1.1.49). Catalysed by phosphoenolpyruvate carboxykinase (ATP): pckA (SGPB_0625).

Further reactions
* Acetyl-CoA <=> Malonyl-CoA. ATP + Acetyl-CoA + HCO3- <=> ADP + Orthophosphate + Malonyl-CoA (R00742, EC 6.4.1.2). Catalysed by acetyl-CoA carboxylase, biotin carboxylase subunit: accC (SGPB_0296); acetyl-CoA carboxylase carboxyl transferase subunit alpha: accA (SGPB_0298); acetyl-CoA carboxylase carboxyl transferase subunit beta: accD (SGPB_0297); acetyl-CoA carboxylase biotin carboxyl carrier protein: accB (SGPB_0294).
* 2-Hydroxymuconate <=> gamma-Oxalocrotonate (R03966, EC 5.3.2.6). Catalysed by 4-oxalocrotonate tautomerase: SGPB_0894.
* Acetaldehyde <=> Acetyl-CoA. Acetaldehyde + CoA + NAD+ <=> Acetyl-CoA + NADH + H+ (R00228, EC 1.2.1.10). Catalysed by acetaldehyde dehydrogenase / alcohol dehydrogenase: adhE (SGPB_0206).
* 2-Hydroxy-5-methyl-cis,cis-muconate <=> 2-Oxo-5-methyl-cis-muconate (R05389, EC 5.3.2.6). Catalysed by 4-oxalocrotonate tautomerase: SGPB_0894.
* 2-Oxoglutarate <=> Isocitrate. Isocitrate + NADP+ <=> 2-Oxoglutarate + CO2 + NADPH + H+ (R00267, EC 1.1.1.42). Catalysed by isocitrate dehydrogenase: icd (SGPB_0584).
* Isocitrate <=> cis-Aconitate. Isocitrate <=> cis-Aconitate + H2O (R01900, EC 4.2.1.3). Catalysed by aconitate hydratase A / 2-methylisocitrate dehydratase: citB (SGPB_0582).
* cis-Aconitate <=> Citrate. Citrate <=> cis-Aconitate + H2O (R01325, EC 4.2.1.3). Catalysed by aconitate hydratase A / 2-methylisocitrate dehydratase: citB.
* Oxaloacetate + Acetyl-CoA <=> Citrate. Citrate + CoA <=> Acetyl-CoA + H2O + Oxaloacetate (R00351, EC 2.3.3.5). Catalysed by 2-methylcitrate synthase: citZ (SGPB_0583).
* Isocitrate <=> Oxalosuccinate. Isocitrate + NADP+ <=> Oxalosuccinate + NADPH + H+ (R01899, EC 1.1.1.42). Catalysed by isocitrate dehydrogenase: icd.
* Oxalosuccinate <=> 2-Oxoglutarate. Oxalosuccinate <=> 2-Oxoglutarate + CO2 (R00268, EC 1.1.1.42). Catalysed by isocitrate dehydrogenase: icd.
* 2-Oxoglutarate <=> L-Glutamate. L-Glutamate + NADP+ + H2O <=> 2-Oxoglutarate + Ammonia + NADPH + H+ (R00248, EC 1.4.1.13, 1.4.1.4). Catalysed by glutamate dehydrogenase (NADP+): gdhA (SGPB_1198); glutamate synthase (NADPH) large chain: gltB (SGPB_1817); glutamate synthase (NADPH) small chain: gltD (SGPB_1816).
* 5-Oxopentanoate <=> Glutarate. 5-Oxopentanoate + NAD+ + H2O <=> Glutarate + NADH + H+ (R02401, EC 1.2.1.20). Catalysed by succinate-semialdehyde dehydrogenase / glutarate-semialdehyde dehydrogenase: gabD (SGPB_0792).
* Glycine <=> L-Serine. 5,10-Methylenetetrahydrofolate + Glycine + H2O <=> Tetrahydrofolate + L-Serine (R00945, EC 2.1.2.1). Catalysed by glycine hydroxymethyltransferase: glyA (SGPB_0900).
* D-Glycerate <=> 2-Phospho-D-glycerate. D-Glycerate + ATP <=> 2-Phospho-D-glycerate + ADP (R08572, EC 2.7.1.165). Catalysed by glycerate 2-kinase: glxK (SGPB_1359).
* 2-Phospho-D-glycerate <=> Phosphoenolpyruvate. 2-Phospho-D-glycerate <=> Phosphoenolpyruvate + H2O (R00658, EC 4.2.1.11). Catalysed by enolase 1/2/3: eno (SGPB_1358).
* Formate + Tetrahydrofolate <=> 10-Formyltetrahydrofolate. Tetrahydrofolate + Formate + ATP <=> ADP + Orthophosphate + 10-Formyltetrahydrofolate (R00943, EC 6.3.4.3). Catalysed by formate--tetrahydrofolate ligase: fhs (SGPB_0976).
* 10-Formyltetrahydrofolate <=> 5,10-Methenyltetrahydrofolate. 5,10-Methenyltetrahydrofolate + H2O <=> 10-Formyltetrahydrofolate + H+ (R01655, EC 3.5.4.9). Catalysed by methylenetetrahydrofolate dehydrogenase (NADP+) / methenyltetrahydrofolate cyclohydrolase: folD (SGPB_0494).
* 5,10-Methenyltetrahydrofolate <=> 5,10-Methylenetetrahydrofolate. 5,10-Methylenetetrahydrofolate + NADP+ <=> 5,10-Methenyltetrahydrofolate + NADPH (R01220, EC 1.5.1.5). Catalysed by methylenetetrahydrofolate dehydrogenase (NADP+) / methenyltetrahydrofolate cyclohydrolase: folD.
* 5,10-Methylenetetrahydrofolate <=> 5-Methyltetrahydrofolate. 5-Methyltetrahydrofolate + NAD+ <=> 5,10-Methylenetetrahydrofolate + NADH + H+ (R07168, EC 1.5.1.54). Catalysed by methionine synthase / methylenetetrahydrofolate reductase (NADH): yitJ (SGPB_1218).
* L-Aspartate <=> 4-Phospho-L-aspartate. ATP + L-Aspartate <=> ADP + 4-Phospho-L-aspartate (R00480, EC 2.7.2.4). Catalysed by aspartate kinase: lysC (SGPB_0284).
* 4-Phospho-L-aspartate <=> L-Aspartate 4-semialdehyde. L-Aspartate 4-semialdehyde + Orthophosphate + NADP+ <=> 4-Phospho-L-aspartate + NADPH + H+ (R02291, EC 1.2.1.11). Catalysed by aspartate-semialdehyde dehydrogenase: asd (SGPB_0970).
* D-Galacturonate <=> D-Tagaturonate (R01983, EC 5.3.1.12). Catalysed by glucuronate isomerase: uxaC (SGPB_0959).
* D-Fructose 6-phosphate <=> D-Fructose 1,6-bisphosphate. ATP + D-Fructose 6-phosphate <=> ADP + D-Fructose 1,6-bisphosphate (R00756, EC 2.7.1.11). Catalysed by 6-phosphofructokinase 1: pfkA (SGPB_0854).
* (Z)-But-2-ene-1,2,3-tricarboxylate <=> (2S,3R)-3-Hydroxybutane-1,2,3-tricarboxylate. (2S,3R)-3-Hydroxybutane-1,2,3-tricarboxylate <=> (Z)-But-2-ene-1,2,3-tricarboxylate + H2O (R04425, EC 4.2.1.99). Catalysed by aconitate hydratase A / 2-methylisocitrate dehydratase: citB.
* Pyruvate <=> Phosphoenolpyruvate. ATP + Pyruvate <=> ADP + Phosphoenolpyruvate (R00200, EC 2.7.1.40). Catalysed by pyruvate kinase: pyk (SGPB_0855).
* Pyruvate <=> Acetyl-CoA. Pyruvate + CoA + NAD+ <=> Acetyl-CoA + CO2 + NADH + H+ (R00209, EC 1.2.1.104). Catalysed by pyruvate dehydrogenase E1 component subunit alpha: pdhA (SGPB_0741); pyruvate dehydrogenase E1 component subunit beta: pdhB (SGPB_0742); dihydrolipoyl dehydrogenase: pdhD (SGPB_0744); pyruvate dehydrogenase E2 component (dihydrolipoyllysine-residue acetyltransferase): pdhC (SGPB_0743).
* Succinate semialdehyde <=> Succinate. Succinate semialdehyde + NAD+ + H2O <=> Succinate + NADH + H+ (R00713, EC 1.2.1.16). Catalysed by succinate-semialdehyde dehydrogenase / glutarate-semialdehyde dehydrogenase: gabD.
* Succinate semialdehyde <=> Succinate. Succinate semialdehyde + NADP+ + H2O <=> Succinate + NADPH + H+ (R00714, EC 1.2.1.16, 1.2.1.79). Catalysed by succinate-semialdehyde dehydrogenase / glutarate-semialdehyde dehydrogenase: gabD.
* L-Glutamate <=> L-Glutamine. 2 L-Glutamate + NADP+ <=> L-Glutamine + 2-Oxoglutarate + NADPH + H+ (R00114, EC 1.4.1.13). Catalysed by glutamate synthase (NADPH) large chain: gltB; glutamate synthase (NADPH) small chain: gltD.
* 2-Oxoglutarate <=> Succinyl-CoA. 2-Oxoglutarate + CoA + NAD+ <=> Succinyl-CoA + CO2 + NADH + H+ (R08549, EC 1.2.1.105). Catalysed by dihydrolipoyl dehydrogenase: pdhD.
* 3-Phospho-D-glycerate <=> 3-Phosphonooxypyruvate. 3-Phospho-D-glycerate + NAD+ <=> 3-Phosphonooxypyruvate + NADH + H+ (R01513, EC 1.1.1.95). Catalysed by D-3-phosphoglycerate dehydrogenase / 2-oxoglutarate reductase: serA (SGPB_1554).
* D-Glyceraldehyde 3-phosphate <=> 3-Phospho-D-glycerate. D-Glyceraldehyde 3-phosphate + NADP+ + H2O <=> 3-Phospho-D-glycerate + NADPH + H+ (R01058, EC 1.2.1.9). Catalysed by glyceraldehyde-3-phosphate dehydrogenase (NADP+): gapN (SGPB_0624).
* D-Ribose 5-phosphate <=> 5-Phospho-alpha-D-ribose 1-diphosphate. ATP + D-Ribose 5-phosphate <=> AMP + 5-Phospho-alpha-D-ribose 1-diphosphate (R01049, EC 2.7.6.1). Catalysed by ribose-phosphate pyrophosphokinase: prsA.1 (SGPB_0022), prsA.3 (SGPB_0874).
* L-Serine <=> O-Acetyl-L-serine. L-Serine + Acetyl-CoA <=> O-Acetyl-L-serine + CoA (R00586, EC 2.3.1.30). Catalysed by serine O-acetyltransferase: cysE (SGPB_0211).
* Hydrogen sulfide + O-Acetyl-L-serine <=> Acetate + L-Cysteine. O-Acetyl-L-serine + Hydrogen sulfide <=> L-Cysteine + Acetate (R00897, EC 2.5.1.47). Catalysed by cysteine synthase: cysK (SGPB_0401).
* L-Serine <=> 5,10-Methylenetetrahydromethanopterin. L-Serine + 5,6,7,8-Tetrahydromethanopterin <=> 5,10-Methylenetetrahydromethanopterin + Glycine + H2O (R09099, EC 2.1.2.1). Catalysed by glycine hydroxymethyltransferase: glyA.
* 2-Phospho-D-glycerate <=> 3-Phospho-D-glycerate (R01518, EC 5.4.2.11). Catalysed by 2,3-bisphosphoglycerate-dependent phosphoglycerate mutase: gpm.2 (SGPB_0513).
* alpha-D-Glucose 6-phosphate <=> beta-D-Fructose 6-phosphate (R02740, EC 5.3.1.9). Catalysed by glucose-6-phosphate isomerase: pgi.
* L-Aspartate 4-semialdehyde <=> (2S,4S)-4-Hydroxy-2,3,4,5-tetrahydrodipicolinate. L-Aspartate 4-semialdehyde + Pyruvate <=> (2S,4S)-4-Hydroxy-2,3,4,5-tetrahydrodipicolinate + H2O (R10147, EC 4.3.3.7). Catalysed by 4-hydroxy-tetrahydrodipicolinate synthase: dapA.1 (SGPB_0969), dapA.2 (SGPB_1909).
* Ammonia <=> L-Glutamine. ATP + L-Glutamate + Ammonia <=> ADP + Orthophosphate + L-Glutamine (R00253, EC 6.3.1.2). Catalysed by glutamine synthetase: glnA (SGPB_1818).
* 3'-Phosphoadenylyl sulfate <=> Adenylyl sulfate. 3'-Phosphoadenylyl sulfate + H2O <=> Adenylyl sulfate + Orthophosphate (R00508, EC 3.1.3.7). Catalysed by bifunctional oligoribonuclease and PAP phosphatase NrnA: SGPB_0620.
* O-Succinyl-L-homoserine + Hydrogen sulfide <=> L-Homocysteine + Succinate (R01288, EC 2.5.1.48). Catalysed by cystathionine gamma-synthase: metB (SGPB_1576).
* D-Glucose 1-phosphate <=> UDP-glucose. UTP + D-Glucose 1-phosphate <=> Diphosphate + UDP-glucose (R00289, EC 2.7.7.9). Catalysed by UTP--glucose-1-phosphate uridylyltransferase: galU (SGPB_1885).
* UDP-glucose <=> UDP-glucuronate. UDP-glucose + H2O + 2 NAD+ <=> UDP-glucuronate + 2 NADH + 2 H+ (R00286, EC 1.1.1.22). Catalysed by UDPglucose 6-dehydrogenase: cpsO (SGPB_0823).
* O-Phospho-L-serine <=> L-Serine. O-Phospho-L-serine + H2O <=> L-Serine + Orthophosphate (R00582, EC 3.1.3.3). Catalysed by phosphoserine phosphatase: serB (SGPB_1369).
* Ethanol <=> Acetaldehyde. Ethanol + NAD+ <=> Acetaldehyde + NADH + H+ (R00754, EC 1.1.1.1). Catalysed by acetaldehyde dehydrogenase / alcohol dehydrogenase: adhE.
* D-Fructose 1-phosphate <=> Glycerone phosphate. D-Fructose 1-phosphate <=> Glycerone phosphate + D-Glyceraldehyde (R02568, EC 4.1.2.13). Catalysed by fructose-bisphosphate aldolase, class II: fbaA.
* alpha-D-Glucose <=> beta-D-Glucose (R01602, EC 5.1.3.3). Catalysed by aldose 1-epimerase: galM (SGPB_0130).
* beta-D-Glucose <=> beta-D-Glucose 6-phosphate. ATP + beta-D-Glucose <=> ADP + beta-D-Glucose 6-phosphate (R01600, EC 2.7.1.2). Catalysed by glucokinase: glk (SGPB_0467).
* alpha-D-Glucose <=> alpha-D-Glucose 6-phosphate. ATP + alpha-D-Glucose <=> ADP + alpha-D-Glucose 6-phosphate (R01786, EC 2.7.1.2). Catalysed by glucokinase: glk.
* D-Glucose 1-phosphate <=> alpha-D-Glucose 6-phosphate (R00959, EC 5.4.2.2). Catalysed by phosphoglucomutase: manB (SGPB_0982).
* Butanal <=> Butanoyl-CoA. Butanal + CoA + NAD+ <=> Butanoyl-CoA + NADH + H+ (R01172, EC 1.2.1.10). Catalysed by acetaldehyde dehydrogenase / alcohol dehydrogenase: adhE.
* Benzoyl phosphate <=> Benzoate. Benzoyl phosphate + H2O <=> Benzoate + Orthophosphate (R01421, EC 3.6.1.7). Catalysed by acylphosphatase: acyP (SGPB_1630).
* D-Glucuronate <=> D-Fructuronate (R01482, EC 5.3.1.12). Catalysed by glucuronate isomerase: uxaC.
* L-Homoserine <=> O-Phospho-L-homoserine. ATP + L-Homoserine <=> ADP + O-Phospho-L-homoserine (R01771, EC 2.7.1.39). Catalysed by homoserine kinase: thrB (SGPB_1092).
* O-Phospho-L-homoserine <=> L-Threonine. O-Phospho-L-homoserine + H2O <=> L-Threonine + Orthophosphate (R01466, EC 4.2.3.1). Catalysed by threonine synthase: thrC (SGPB_0043).
* L-Homoserine <=> L-Aspartate 4-semialdehyde. L-Homoserine + NAD+ <=> L-Aspartate 4-semialdehyde + NADH + H+ (R01773, EC 1.1.1.3). Catalysed by homoserine dehydrogenase: hom (SGPB_1093).
* L-Homoserine <=> L-Aspartate 4-semialdehyde. L-Homoserine + NADP+ <=> L-Aspartate 4-semialdehyde + NADPH + H+ (R01775, EC 1.1.1.3). Catalysed by homoserine dehydrogenase: hom.
* L-Homoserine <=> O-Succinyl-L-homoserine. Succinyl-CoA + L-Homoserine <=> CoA + O-Succinyl-L-homoserine (R01777, EC 2.3.1.46). Catalysed by homoserine O-succinyltransferase/O-acetyltransferase: metA (SGPB_0687).
* (S)-Lactate <=> Pyruvate. (S)-Lactate + NAD+ <=> Pyruvate + NADH + H+ (R00703, EC 1.1.1.27). Catalysed by L-lactate dehydrogenase: ldh.1 (SGPB_0988), ldh.2 (SGPB_1272), ldh.3 (SGPB_1842).
* (S)-Lactate <=> (S)-Malate. (S)-Malate <=> (S)-Lactate + CO2 (R11074, EC 4.1.1.101). Catalysed by malolactic enzyme: mleS.1 (SGPB_0676), mleS.2 (SGPB_1856).
* N-Succinyl-LL-2,6-diaminoheptanedioate <=> LL-2,6-Diaminoheptanedioate. N-Succinyl-LL-2,6-diaminoheptanedioate + H2O <=> Succinate + LL-2,6-Diaminoheptanedioate (R02734, EC 3.5.1.18). Catalysed by succinyl-diaminopimelate desuccinylase: dapE (SGPB_1644).
* meso-2,6-Diaminoheptanedioate <=> L-Lysine. meso-2,6-Diaminoheptanedioate <=> L-Lysine + CO2 (R00451, EC 4.1.1.20). Catalysed by diaminopimelate decarboxylase: lysA (SGPB_1623).
* D-Fructose <=> D-Fructose 1-phosphate. Protein N(pi)-phospho-L-histidine + D-Fructose <=> Protein histidine + D-Fructose 1-phosphate (R03232, EC 2.7.1.202). Catalysed by fructose PTS system EIIA component: alsA2 (SGPB_0355), SGPB_0825; fructose PTS system EIIB component: alsB (SGPB_0356), SGPB_0826; fructose PTS system EIIBC or EIIC component: alsC (SGPB_0357), SGPB_0827, fruAB (SGPB_1220).
* 2-Carboxy-2,5-dihydro-5-oxofuran-2-acetate <=> 2-Oxo-2,3-dihydrofuran-5-acetate. 2-Carboxy-2,5-dihydro-5-oxofuran-2-acetate <=> 2-Oxo-2,3-dihydrofuran-5-acetate + CO2 (R03470, EC 4.1.1.44). Catalysed by 4-carboxymuconolactone decarboxylase: SGPB_0775, SGPB_0781.
* D-Allulose 6-phosphate <=> D-Fructose 6-phosphate (R09031, EC 5.1.3.-). Catalysed by D-allulose-6-phosphate 3-epimerase: alsE (SGPB_0358).
* O-Phospho-L-serine <=> 3-Phosphonooxypyruvate. O-Phospho-L-serine + 2-Oxoglutarate <=> 3-Phosphonooxypyruvate + L-Glutamate (R04173, EC 2.6.1.52). Catalysed by phosphoserine aminotransferase: serC (SGPB_1556).
* 2,3,4,5-Tetrahydrodipicolinate <=> (2S,4S)-4-Hydroxy-2,3,4,5-tetrahydrodipicolinate. 2,3,4,5-Tetrahydrodipicolinate + NAD+ + H2O <=> (2S,4S)-4-Hydroxy-2,3,4,5-tetrahydrodipicolinate + NADH + H+ (R04198, EC 1.17.1.8). Catalysed by 4-hydroxy-tetrahydrodipicolinate reductase: dapB (SGPB_1208).
* 2,3,4,5-Tetrahydrodipicolinate <=> (2S,4S)-4-Hydroxy-2,3,4,5-tetrahydrodipicolinate. 2,3,4,5-Tetrahydrodipicolinate + NADP+ + H2O <=> (2S,4S)-4-Hydroxy-2,3,4,5-tetrahydrodipicolinate + NADPH + H+ (R04199, EC 1.17.1.8). Catalysed by 4-hydroxy-tetrahydrodipicolinate reductase: dapB.
* 2,3,4,5-Tetrahydrodipicolinate <=> N-Succinyl-2-L-amino-6-oxoheptanedioate. Succinyl-CoA + 2,3,4,5-Tetrahydrodipicolinate + H2O <=> CoA + N-Succinyl-2-L-amino-6-oxoheptanedioate (R04365, EC 2.3.1.117). Catalysed by 2,3,4,5-tetrahydropyridine-2,6-dicarboxylate N-succinyltransferase: dapD (SGPB_1890).
* N-Succinyl-LL-2,6-diaminoheptanedioate <=> N-Succinyl-2-L-amino-6-oxoheptanedioate. N-Succinyl-LL-2,6-diaminoheptanedioate + 2-Oxoglutarate <=> N-Succinyl-2-L-amino-6-oxoheptanedioate + L-Glutamate (R04475, EC 2.6.1.17). Catalysed by acetylornithine/N-succinyldiaminopimelate aminotransferase: argD (SGPB_0563).
* trans-3-Chloro-2-propene-1-ol <=> trans-3-Chloroallyl aldehyde. trans-3-Chloro-2-propene-1-ol + NAD+ <=> trans-3-Chloroallyl aldehyde + NADH + H+ (R05233, EC 1.1.1.1). Catalysed by acetaldehyde dehydrogenase / alcohol dehydrogenase: adhE.
* cis-3-Chloro-2-propene-1-ol <=> cis-3-Chloroallyl aldehyde. cis-3-Chloro-2-propene-1-ol + NAD+ <=> cis-3-Chloroallyl aldehyde + NADH + H+ (R05234, EC 1.1.1.1). Catalysed by acetaldehyde dehydrogenase / alcohol dehydrogenase: adhE.
* D-Mannonate <=> 2-Dehydro-3-deoxy-D-gluconate. D-Mannonate <=> 2-Dehydro-3-deoxy-D-gluconate + H2O (R05606, EC 4.2.1.8). Catalysed by mannonate dehydratase: uxuA (SGPB_0958).
* 1-Hydroxymethylnaphthalene <=> 1-Naphthaldehyde. 1-Hydroxymethylnaphthalene + NAD+ <=> 1-Naphthaldehyde + NADH + H+ (R06917, EC 1.1.1.1). Catalysed by acetaldehyde dehydrogenase / alcohol dehydrogenase: adhE.
* (2-Naphthyl)methanol <=> 2-Naphthaldehyde. (2-Naphthyl)methanol + NAD+ <=> 2-Naphthaldehyde + NADH + H+ (R06927, EC 1.1.1.1). Catalysed by acetaldehyde dehydrogenase / alcohol dehydrogenase: adhE.
* Gallate <=> 1,2,3-Trihydroxybenzene. Gallate <=> 1,2,3-Trihydroxybenzene + CO2 (R03247, EC 4.1.1.59). Catalysed by gallate decarboxylase subunit C: ubiD (SGPB_1474); gallate decarboxylase subunit B: ubiX (SGPB_1473); gallate decarboxylase subunit D: SGPB_1472.
* scyllo-Inositol <=> 2,4,6/3,5-Pentahydroxycyclohexanone. scyllo-Inositol + NADP+ <=> 2,4,6/3,5-Pentahydroxycyclohexanone + NADPH + H+ (R09954, EC 1.1.1.-). Catalysed by scyllo-inositol 2-dehydrogenase (NADP+): SGPB_1538.

This pathway is Microbial metabolism in diverse environments - Streptococcus pasteurianus.
KEGG pathway stb01120
Class: Pathway map

Modules complete in this genome
* Pentose phosphate pathway, non-oxidative phase, fructose-6P => ribose-5P (M00007)
* Ascorbate degradation, ascorbate => D-xylulose-5P (M00550)
* Phosphate acetyltransferase-acetate kinase pathway, acetyl-CoA => acetate (M00579)
